Pathway: C5-Branched dibasic acid metabolism - Streptococcus gallolyticus subsp. gallolyticus ATCC BAA-2069
KEGG pathway sgg00660
Organism: Streptococcus gallolyticus subsp. gallolyticus ATCC BAA-2069 (Prokaryotes > Bacteria > Bacilli > Streptococcus)
Projected from a reference pathway through KEGG orthologs, so not all of it need apply to this organism.
Only part of this genome's gene assignments is listed here.
Class: Metabolism > Carbohydrate metabolism

[Isoleucine biosynthesis, pyruvate => 2-oxobutanoate (module M00535, partly present)]
Step 1: Pyruvate => (R)-2-Methylmalate. Reaction R07399.
Step 2: (R)-2-Methylmalate <=> 2-Methylmaleate. (R)-2-Methylmalate <=> 2-Methylmaleate + H2O (R03896, EC 4.2.1.35). Catalysed by 3-isopropylmalate/(R)-2-methylmalate dehydratase large subunit: leuC (SGGBAA2069_c07340); 3-isopropylmalate/(R)-2-methylmalate dehydratase small subunit: leuD (SGGBAA2069_c07350).
Step 3: 2-Methylmaleate <=> D-erythro-3-Methylmalate. 2-Methylmaleate + H2O <=> D-erythro-3-Methylmalate (R03898, EC 4.2.1.35). Catalysed by 3-isopropylmalate/(R)-2-methylmalate dehydratase large subunit: leuC; 3-isopropylmalate/(R)-2-methylmalate dehydratase small subunit: leuD.
Step 4: D-erythro-3-Methylmalate <=> 2-Oxobutanoate. 2-Oxobutanoate + CO2 + NADH + H+ <=> D-erythro-3-Methylmalate + NAD+ (R00994, EC 1.1.1.85). Catalysed by 3-isopropylmalate dehydrogenase: leuB (SGGBAA2069_c07320).

[Further reactions]
  Pyruvate => (S)-2-Acetolactate. (S)-2-Acetolactate + CO2 <=> 2 Pyruvate (R00226, EC 2.2.1.6). Catalysed by acetolactate synthase I/III small subunit: ilvH (SGGBAA2069_c02940).
  (S)-2-Acetolactate => (R)-Acetoin. (S)-2-Acetolactate <=> (R)-Acetoin + CO2 (R02948, EC 4.1.1.5). Catalysed by acetolactate decarboxylase: aldB (SGGBAA2069_c08150).
